Starch and sucrose metabolism in Prevotella sp. 885
Subsystem of 2022527.0 (lanl/friendlyNets), a genome-scale metabolic model of Prevotella sp. 885. It holds 9 reactions and 9 genes.
The model file names no subsystems; reactions are grouped by the subsystem or pathway that their identifiers have in BiGG, VMH, KEGG or MetaCyc, so a group may be only a fragment of its pathway.

- H2O + Amylotriose <-> D-Glucose + Maltose in the cytosol. Maltodextrin glucosidase (maltotriose) (EC 2.4.1.8, 3.2.1.20), encoded by WP_094881066.1.
- Maltose + Maltotetraose <-> D-Glucose + Maltopentaose in the cytosol. Amylomaltase (maltotetraose) (EC 2.4.1.25, 2.4.1.8, 3.2.1.20), encoded by WP_094880194.1 or WP_094881176.1.
- Phosphate + Maltose <-> beta-D-Glucose 1-phosphate + D-Glucose in the cytosol. Maltose:phosphate 1-beta-D-glucosyltransferase (EC 2.4.1.8), encoded by WP_094879520.1.
- Maltose + Maltopentaose <-> Maltohexaose + D-Glucose in the cytosol. Amylomaltase (maltopentaose) (EC 2.4.1.25, 2.4.1.8, 3.2.1.20), encoded by WP_094880194.1 or WP_094881176.1.
- Amylotriose + Maltose <-> D-Glucose + Maltotetraose in the cytosol. Amylomaltase (maltotriose) (EC 2.4.1.25, 2.4.1.8, 3.2.1.20), encoded by WP_094880194.1 or WP_094881176.1.
- TRHL + H2O <-> 2 D-Glucose in the cytosol. alpha,alpha-Trehalose glucohydrolase (EC 3.2.1.28), encoded by WP_094879726.1.
- beta-D-Glucose 1-phosphate <-> beta-D-Glucose 6-phosphate in the cytosol. beta-D-Glucose 1-phosphate 1,6-phosphomutase (EC 5.4.2.6), encoded by WP_176452232.1.
- Maltose + H2O -> 2 D-Glucose in the cytosol. maltose glucohydrolase (EC 3.2.1.20), encoded by WP_094881066.1.
- CELB + H2O -> 2 D-Glucose in the cytosol. cellobiose glucohydrolase (EC 3.2.1.21, 3.2.1.74), encoded by WP_217901460.1 or WP_094880245.1 or WP_094880250.1.

Genes: WP_094881066.1, WP_094880194.1, WP_094881176.1, WP_094879520.1, WP_176452232.1, WP_217901460.1, WP_094880245.1, WP_094880250.1, WP_094879726.1